NT5038 (franciscozorrilla/melanie_screen_GEMs): Nucleotides and nucleic acids
Organism: an organism or community that the file does not name
10 reactions and 3 genes.
The model file names no subsystems; reactions are grouped by the subsystem or pathway that their identifiers have in BiGG, VMH, KEGG or MetaCyc, so a group may be only a fragment of its pathway.

1. 3  nucleotidase  3  AMP (3NUCLE1), EC 3.1.3.6
   H2O + 3'-AMP → Adenosine + Phosphate  (cytosol)
   Genes: NZ_LR793266_1_107

2. 3  nucleotidase  3  UMP (3NUCLE2), EC 3.1.3.6
   H2O + 3'-UMP → Phosphate + Uridine  (cytosol)
   Genes: NZ_LR793266_1_107

3. 3  nucleotidase  3  cMP (3NUCLE3), EC 3.1.3.6
   H2O + 3'-cmp → Cytidine + Phosphate  (cytosol)
   Genes: NZ_LR793266_1_107

4. 3  nucleotidase  guanosine 3  phosphate (3NUCLE4), EC 3.1.3.6
   H2O + 3'-GMP → Guanosine + Phosphate  (cytosol)
   Genes: NZ_LR793266_1_107

5. NAD kinase  GTP (NADK1), EC 2.7.1.23
   GTP + NAD+ → GDP + H+ + NADP+  (cytosol)
   Genes: NZ_LR793266_1_1334

6. NAD kinase  dATP (NADK2), EC 2.7.1.23
   DATP + NAD+ → DADP + H+ + NADP+  (cytosol)
   Genes: NZ_LR793266_1_1334

7. NAD kinase  dGTP (NADK3), EC 2.7.1.23
   DGTP + NAD+ → DGDP + H+ + NADP+  (cytosol)
   Genes: NZ_LR793266_1_1334

8. NAD kinase  dCTP (NADK4), EC 2.7.1.23
   DCTP + NAD+ → DCDP + H+ + NADP+  (cytosol)
   Genes: NZ_LR793266_1_1334

9. NAD kinase  dTTP (NADK5), EC 2.7.1.23
   DTTP + NAD+ → DTDP + H+ + NADP+  (cytosol)
   Genes: NZ_LR793266_1_1334

10. Phosphoribosylaminoimidazole synthetase (PRAIS_1), EC 6.3.3.1
   ATP + 2-(Formamido)-N1-(5-phospho-D-ribosyl)acetamidine → ADP + 5-amino-1-(5-phospho-D-ribosyl)imidazole + H+ + Phosphate  (cytosol)
   Genes: NZ_LR793266_1_25